glyphosate degradation III in an organism or community that the file does not name
Subsystem of BY (cumbof/muODE), a genome-scale metabolic model of an organism or community that the file does not name. It holds 6 reactions and 2 genes.

1. diphosphate phosphohydrolase (rxn00001_c0), EC 3.6.1.1
   H2O + PPi -> 2 Phosphate + H+  (cytosol)
   Genes: CM170637_1_2633
   KEGG R00004; MetaNetX MNXR100808

2. Triphosphate phosphohydrolase (rxn00106_c0), EC 3.6.1.1
   H2O + Triphosphate -> PPi + Phosphate + H+  (cytosol)
   Genes: CM170637_1_2633
   KEGG R00138; MetaNetX MNXR103069

3. AMP:diphosphate phospho-D-ribosyltransferase (rxn00139_c0), EC 2.4.2.7
   PRPP + Adenine -> PPi + H+ + AMP  (cytosol)
   Genes: CM170637_1_974
   KEGG R00190; MetaNetX MNXR95482

4. GMP:diphosphate 5-phospho-alpha-D-ribosyltransferase (rxn00915_c0), EC 2.4.2.22
   PRPP + Guanine -> PPi + H+ + GMP  (cytosol)
   Genes: CM170637_1_974
   KEGG R01229; MetaNetX MNXR100409

5. 1-(5'-Phosphoribosyl)-5-amino-4-imidazolecarboxamide:pyrophosphate phosphoribosyltransferase (rxn03039_c0), EC 2.4.2.7
   PRPP + 5-Amino-4-imidazolecarboxyamide -> PPi + H+ + AICAR  (cytosol)
   Genes: CM170637_1_974
   KEGG R04378; MetaNetX MNXR95483

6. adenine phosphoribosyltransferase (rxn12778_c0), EC 2.4.2.7
   PPi + H+ + AICAR <-> PRPP + C04051  (cytosol)
   Genes: CM170637_1_974
   KEGG R04378; MetaNetX MNXR95483